GCA_900106755.1 (dienerlab/2026_strain_course): sucrose degradation IV (sucrose phosphorylase)
Organism: an organism or community that the file does not name
12 reactions and 5 genes.

1. ATP:D-fructose 6-phosphotransferase (rxn00547_c0), EC 2.7.1.1, 2.7.1.2
   ATP + D-Fructose => H+ + ADP + D-fructose-6-phosphate  (cytosol)
   Genes: FNNN01000019_1_24

2. D-glucose-6-phosphate aldose-ketose-isomerase (rxn00558_c0), EC 5.3.1.9
   D-glucose-6-phosphate <=> D-fructose-6-phosphate  (cytosol)
   Genes: FNNN01000001_1_104 or FNNN01000008_1_145 or FNNN01000033_1_36

3. beta-D-Glucose 6-phosphate ketol-isomerase (rxn02380_c0), EC 5.3.1.9
   beta-D-Glucose 6-phosphate <=> D-fructose-6-phosphate  (cytosol)
   Genes: FNNN01000001_1_104 or FNNN01000008_1_145 or FNNN01000033_1_36

4. alpha-D-Glucose 1-phosphate 1,6-phosphomutase (rxn00704_c0), EC 5.4.2.2
   Glucose-1-phosphate <=> D-glucose-6-phosphate  (cytosol)
   Genes: FNNN01000015_1_60

5. alpha-D-Glucose 6-phosphate ketol-isomerase (rxn01977_c0), EC 5.3.1.9
   D-glucose-6-phosphate <=> beta-D-Glucose 6-phosphate  (cytosol)
   Genes: FNNN01000001_1_104 or FNNN01000008_1_145 or FNNN01000033_1_36

6. alpha-D-glucose 1,6-phosphomutase (rxn12204_c0), EC 5.4.2.2
   Glucose-1-phosphate <=> beta-D-Glucose 6-phosphate  (cytosol)
   Genes: FNNN01000015_1_60

7. D-Ribose 1,5-phosphomutase (rxn00778_c0), EC 5.4.2.2
   Ribose 1-phosphate <=> ribose-5-phosphate  (cytosol)
   Genes: FNNN01000015_1_60

8. alpha-D-Hexose 1-phosphate 1,6-phosphomutase (rxn02379_c0), EC 5.4.2.2
   alpha-D-Hexose 1-phosphate <=> alpha-D-Hexose 6-phosphate  (cytosol)
   Genes: FNNN01000015_1_60

9. ATP:D-fructose 6-phosphotransferase (rxn15081_c0), EC 2.7.1.1, 2.7.1.2
   ATP + D-Fructose => H+ + ADP + 6-O-phosphonato-beta-D-fructofuranose  (cytosol)
   Genes: FNNN01000019_1_24

10. alpha-D-Glucose 6-phosphate ketol-isomerase (rxn15364_c0), EC 5.3.1.9
   6-O-phosphonato-alpha-D-glucopyranose <=> 6-O-phosphonato-beta-D-fructofuranose  (cytosol)
   Genes: FNNN01000001_1_104 or FNNN01000008_1_145 or FNNN01000033_1_36

11. D-Ribose 1,5-phosphomutase (rxn15115_c0), EC 5.4.2.2
   Ribose 1-phosphate <=> alpha-D-Ribose 5-phosphate  (cytosol)
   Genes: FNNN01000015_1_60

12. ATP:D-fructose 6-phosphotransferase (rxn15435_c0), EC 2.7.1.1, 2.7.1.2
   ATP + FRUCTOSE => H+ + ADP + 6-O-phosphonato-beta-D-fructofuranose  (cytosol)
   Genes: FNNN01000019_1_24

Genes: FNNN01000019_1_24, FNNN01000001_1_104, FNNN01000008_1_145, FNNN01000033_1_36, FNNN01000015_1_60